beta-Alanine metabolism in Clostridioides difficile
Subsystem of 1496.897 (emmamglass/PATHGENN), a genome-scale metabolic model of Clostridioides difficile. It holds 4 reactions and 4 genes.
The model file names no subsystems; reactions are grouped by the subsystem or pathway that their identifiers have in BiGG, VMH, KEGG or MetaCyc, so a group may be only a fragment of its pathway.
Gene identifiers with a prefix, such as psyt:DSAG12_01122, appear to be sequence matches in KEGG and can belong to other species.

- Acrylyl-CoA + FADH2 -> FAD + Propionyl-CoA in the cytosol. Propanoyl-Coa:(Acceptor) 2,3-Oxidoreductase (EC 1.3.99.3), encoded by psyt:DSAG12_01122.
- 3-Aminopropanal + H2O + NAD <-> beta-Alanine + NADH + 2 H+ in the cytosol. 3-aminopropanal:NAD+ oxidoreductase (EC 1.2.1.-, 1.2.1.19, 1.2.1.3), encoded by cdf:CD630_22060.
- 2-Oxoglutarate + beta-Alanine <-> L-Glutamate + 3-Oxopropanoate in the cytosol. 3-Aminopropanoate:2-oxoglutarate aminotransferase (EC 2.6.1.19, 2.6.1.55), encoded by cdf:CD630_21580.
- ATP + beta-Alanine + Pantoate -> PPi + AMP + 2 H+ + PAN in the cytosol. Pantoate:Beta-Alanine Ligase (Amp-Forming) (EC 6.3.2.1), encoded by cdf:CD630_15120.